Organism: Homo sapiens
Category: Metabolic

Summary:
A triglyceride (TG, triacylglycerol, TAG, or triacylglyceride) is an ester derived from glycerol and three fatty acids. Triglycerides are the main constituents of body fat in humans and other animals, as well as vegetable fat. They are also present in the blood to enable the bidirectional transference of adipose fat and blood glucose from the liver, and are a major component of human skin oils. (Wikipedia) De novo biosynthesis of triglycerides is also known as the phosphatidic acid pathway, and it is mainly associated with the liver and adipose tissue. All membrane-localized enzymes are coloured dark green in the image. First, dihydroxyacetone phosphate (or glycerone phosphate) from glycolysis is used by the cytosolic enzyme glycerol-3-phosphate dehydrogenase [NAD(+)] to synthesize sn-glycerol 3-phosphate. Second, the mitochondrial outer membrane enzyme glycerol-3-phosphate acyltransferase esterifies an acyl-group to the sn-1 position of sn-glycerol 3-phosphate to form 1-acyl-sn-glycerol 3-phosphate (lysophosphatidic acid or LPA). The next three steps are localized to the endoplasmic reticulum membrane. The enzyme 1-acyl-sn-glycerol-3-phosphate acyltransferase converts LPA into phosphatidic acid (1,2-diacyl-sn-glycerol 3-phosphate) by esterifying an acyl-group to the sn-2 position of the glycerol backbone. Next, magnesium-dependent phosphatidate phosphatase catalyzes the conversion of phosphatidic acid into diacylglycerol. Last, the enzyme diacylglycerol O-acyltransferase synthesizes triacylglycerol from diacylglycerol and a fatty acyl-CoA.

Steps:
1. NADH + Dihydroxyacetone phosphate + Hydrogen Ion => NAD + Glycerol 3-phosphate; enzyme: Glycerol-3-phosphate dehydrogenase [NAD(+)], cytoplasmic (GPD1)
2. Eicosapentaenoyl-CoA + Glycerol 3-phosphate => Coenzyme A + LPA(20:5(5Z,8Z,11Z,14Z,17Z)/0:0); enzyme: Glycerol-3-phosphate acyltransferase 1, mitochondrial (GPAM)
3. LPA(20:5(5Z,8Z,11Z,14Z,17Z)/0:0) + Erucoyl-CoA => Coenzyme A + PA(20:5(5Z,8Z,11Z,14Z,17Z)/22:1(13Z)); enzyme: 1-acyl-sn-glycerol-3-phosphate acyltransferase alpha (AGPAT1)
4. Water + PA(20:5(5Z,8Z,11Z,14Z,17Z)/22:1(13Z)) => DG(20:5(5Z,8Z,11Z,14Z,17Z)/22:1(13Z)/0:0) + Phosphate; enzyme: Phosphatidate phosphatase LPIN1 (LPIN1)
5. Docosahexaenoyl-CoA + DG(20:5(5Z,8Z,11Z,14Z,17Z)/22:1(13Z)/0:0) => Coenzyme A + TG(20:5(5Z,8Z,11Z,14Z,17Z)/22:1(13Z)/22:6(4Z,7Z,10Z,13Z,16Z,19Z)); enzyme: Diacylglycerol O-acyltransferase 1 (DGAT1)

Linked pathways:
Glycolysis via Dihydroxyacetone phosphate

Proteins:
Glycerol-3-phosphate acyltransferase 1, mitochondrial (GPAM, Q9HCL2); Glycerol-3-phosphate dehydrogenase [NAD(+)], cytoplasmic (GPD1, P21695); 1-acyl-sn-glycerol-3-phosphate acyltransferase alpha (AGPAT1, Q99943); Diacylglycerol O-acyltransferase 1 (DGAT1, O75907); Phosphatidate phosphatase LPIN1 (LPIN1, Q14693)

Metabolites:
Coenzyme A; DG(20:5(5Z,8Z,11Z,14Z,17Z)/22:1(13Z)/0:0); Dihydroxyacetone phosphate; Docosahexaenoyl-CoA; Eicosapentaenoyl-CoA; Erucoyl-CoA; Glycerol 3-phosphate; Hydrogen Ion; LPA(20:5(5Z,8Z,11Z,14Z,17Z)/0:0); NAD; NADH; PA(20:5(5Z,8Z,11Z,14Z,17Z)/22:1(13Z)); Phosphate; TG(20:5(5Z,8Z,11Z,14Z,17Z)/22:1(13Z)/22:6(4Z,7Z,10Z,13Z,16Z,19Z)); Water

References:
PMID 18238778, PMID 21873652, PMID 16214399, PMID 8944226, PMID 24549054, PMID 7772607, PMID 14702039, PMID 17974005

Pathway: De Novo Triacylglycerol Biosynthesis TG(20:5(5Z,8Z,11Z,14Z,17Z)/22:1(13Z)/22:6(4Z,7Z,10Z,13Z,16Z,19Z)) (SMP0026049, PW026924)